One subsystem of EMBL GEMs Lactobacillus equicursoris DSM 19284 JCM 14600 CIP 110162, a genome-scale metabolic model of Lactobacillus equicursoris DSM 19284 JCM 14600 CIP 110162: 4 reactions and 1 gene.
The model file names no subsystems; reactions are grouped by the subsystem or pathway that their identifiers have in BiGG, VMH, KEGG or MetaCyc, so a group may be only a fragment of its pathway.

1. Acetolactate synthase, EC 2.2.1.6
   H+ + 2 Pyruvate => (S)-2-Acetolactate + CO2  (cytosol)

2. Isoleucine transaminase, EC 2.6.1.42
   2-Oxoglutarate + L-Isoleucine <=> (S)-3-Methyl-2-oxopentanoate + L-Glutamate  (cytosol)
   Genes: WP_009558156.1

3. Leucine transaminase, EC 2.6.1.67
   2-Oxoglutarate + L-Leucine <=> 4-Methyl-2-oxopentanoate + L-Glutamate  (cytosol)
   Genes: WP_009558156.1

4. Valine transaminase, EC 2.6.1.6
   2-Oxoglutarate + L-Valine <=> 3-Methyl-2-oxobutanoate + L-Glutamate  (cytosol)
   Genes: WP_009558156.1

Subsystem: Valine, leucine, and isoleucine metabolism